Histidine metabolism in Staphylococcus epidermidis VCU117
Subsystem of AGORA2 Staphylococcus epidermidis VCU117, a genome-scale metabolic model of Staphylococcus epidermidis VCU117, version 2.01. It holds 13 reactions and 19 genes.

1. ATP phosphoribosyltransferase, EC 2.4.2.17
   ATP + 5-Phospho-alpha-D-ribose 1-diphosphate -> Diphosphate + 1-(5-Phosphoribosyl)-ATP  (cytosol)
   Genes: 904335.3.1419_1.peg or 904335.3.1420_2.peg
   MetaNetX MNXR68424

2. phosphoribosyl-ATP pyrophosphatase, EC 3.6.1.31
   H2O + 1-(5-Phosphoribosyl)-ATP -> H+ + Diphosphate + 1-(5-Phosphoribosyl)-AMP  (cytosol)
   Genes: 904335.3.1413_5_4.peg
   MetaNetX MNXR4426

3. phosphoribosyl-AMP cyclohydrolase, EC 3.5.4.19
   H2O + 1-(5-Phosphoribosyl)-AMP -> 1-(5-Phosphoribosyl)-5-[(5-phosphoribosylamino)methylideneamino]imidazole-4-carboxamide  (cytosol)
   Genes: 904335.3.1413_5_4.peg
   MetaNetX MNXR4424

4. 1-(5-phosphoribosyl)-5-[(5-phosphoribosylamino)methylideneamino)imidazole-4-carboxamide isomerase, EC 5.3.1.16
   1-(5-Phosphoribosyl)-5-[(5-phosphoribosylamino)methylideneamino]imidazole-4-carboxamide <-> 5-[(5-phospho-1-deoxyribulos-1-ylamino)methylideneamino]-1-(5-phosphoribosyl)imidazole-4-carboxamide  (cytosol)
   Genes: 904335.3.1415_6.peg
   MetaNetX MNXR4439

5. Imidazole-glycerol-3-phosphate synthase, EC 2.4.2.-
   L-glutamine + 5-[(5-phospho-1-deoxyribulos-1-ylamino)methylideneamino]-1-(5-phosphoribosyl)imidazole-4-carboxamide -> 5-Amino-1-(5-Phospho-D-ribosyl)imidazole-4-carboxamide + D-erythro-1-(Imidazol-4-yl)glycerol 3-phosphate + L-glutamate + H+  (cytosol)
   Genes: 904335.3.1416_7.peg
   MetaNetX MNXR31741

6. imidazoleglycerol-phosphate dehydratase, EC 4.2.1.19
   D-erythro-1-(Imidazol-4-yl)glycerol 3-phosphate -> H2O + 3-(Imidazol-4-yl)-2-oxopropyl phosphate  (cytosol)
   Genes: 904335.3.1417_8.peg
   MetaNetX MNXR3090

7. formimidoylglutamase, EC 3.5.3.8
   N-Formimidoyl-L-glutamate + H2O + H+ -> Formamide + L-glutamate  (cytosol)
   Genes: SEVCU117_RS08710 or SEVCU117_RS08970
   MetaNetX MNXR33152

8. histidinol dehydrogenase, EC 1.1.1.23
   H2O + L-Histidinol + 2 NAD+ -> 3 H+ + L-histidine + 2 NADH  (cytosol)
   Genes: 904335.3.1418_15.peg
   MetaNetX MNXR2968

9. L-histidinol:NAD+ oxidoreductase
   L-Histidinol + NAD+ <-> H+ + L-Histidinal + NADH  (cytosol)
   Genes: (hisD [WP_001829419.1] or SEVCU117_RS04275) or (SEVCU117_RS04275 or hisD [WP_001829419.1])
   MetaNetX MNXR58251

10. L-histidinal:NAD+ oxidoreductase
   H2O + L-Histidinal + NAD+ -> 2 H+ + L-histidine + NADH  (cytosol)
   Genes: (SEVCU117_RS04275 or hisD [WP_001829419.1]) or (SEVCU117_RS04275 or hisD [WP_001829419.1])
   MetaNetX MNXR59227

11. Imidazole Acetaldeyde Dehydrogenase, EC 1.2.1.3
   H2O + imidazole-4-acetaldehyde + NAD+ -> 2 H+ + imidazol-4-ylacetate + NADH  (cytosol)
   Genes: SEVCU117_RS01510 or SEVCU117_RS00230 or WP_002469543.1 or EQW00_RS04705 [WP_001830423.1] or WP_002456688.1 or EQW00_RS04095 [WP_001832742.1]
   Rhea 31062; KEGG R04065; MetaNetX MNXR95745

12. iad[c] amidohydrolase, EC 3.5.1.4
   H2O + Indole-3-acetamide -> indole-3-acetate + Ammonium  (cytosol)
   Genes: SEVCU117_RS00130
   MetaNetX MNXR81679

13. N-Formyl-L-aspartate amidohydrolase
   H2O + N-Formyl-L-aspartate <-> L-aspartate + Formate  (cytosol)
   Genes: SEVCU117_RS00240

Genes: 904335.3.1419_1.peg, 904335.3.1420_2.peg, SEVCU117_RS08710, SEVCU117_RS08970, 904335.3.1418_15.peg, hisD, SEVCU117_RS04275, 904335.3.1416_7.peg, 904335.3.1417_8.peg, SEVCU117_RS01510, SEVCU117_RS00230, WP_002469543.1, EQW00_RS04705, WP_002456688.1, EQW00_RS04095, SEVCU117_RS00130, SEVCU117_RS00240, 904335.3.1413_5_4.peg, 904335.3.1415_6.peg